One subsystem of Path2Models BMID000000141472, a genome-scale metabolic model of Listeria monocytogenes serotype 4a (strain HCC23): 6 reactions and 1 gene.
The model assigns no subsystems; reactions are grouped by the KEGG pathway of their KEGG reaction, so a group may be only a fragment of its pathway. Arrows are two-way because the pipeline did not curate directions.

1. 4,5:9,10-diseco-3-hydroxy-5,9,17-trioxoandrosta-1(10),2-diene-4-oate hydrolase ( (2Z,4Z)-2-hydroxyhexa-2,4-dienoate-forming), EC 3.7.1.17
   H2O + 3-Hydroxy-5,9,17-trioxo-4,5:9,10-disecoandrosta-1(10),2-dien-4-oate <-> H(+) + 2-Hydroxy-cis-hex-2,4-dienoate + 9,17-dioxo-1,2,3,4,10,19-hexanorandrostan-5-oate  (intracellular)

2. 3,4-Dihydroxy-9,10-secoandrosta-1,3,5(10)-triene-9,17-dione:oxygen 4,5-oxidoreductase (decyclizing), EC 1.13.11.25
   H(+) + 3-Hydroxy-5,9,17-trioxo-4,5:9,10-disecoandrosta-1(10),2-dien-4-oate <-> 3,4-dihydroxy-9,10-secoandrosta-1,3,5(10)-triene-9,17-dione + dioxygen  (intracellular)

3. 3-hydroxy-9,10-secoandrosta-1,3,5(10)-triene-9,17-dione,FMNH2:oxygen oxidoreductase, EC 1.14.14.12
   H(+) + H2O + 3,4-dihydroxy-9,10-secoandrosta-1,3,5(10)-triene-9,17-dione + flavin mononucleotide <-> FMNH2 + dioxygen + 3-hydroxy-9,10-secoandrosta-1,3,5(10)-triene-9,17-dione  (intracellular)

4. R09885
   3-hydroxy-9,10-secoandrosta-1,3,5(10)-triene-9,17-dione <-> 9alpha-hydroxyandrosta-1,4-diene-3,17-dione  (intracellular)

5. androsta-1,4-diene-3,17-dione,NADH:oxygen oxidoreductase (9alpha-hydroxylating), EC 1.14.13.142
   H2O + 9alpha-hydroxyandrosta-1,4-diene-3,17-dione + NAD(+) <-> H(+) + NADH(2-) + androsta-1,4-diene-3,17-dione + dioxygen  (intracellular)

6. androstenedione:acceptor Delta1-oxidoreductase, EC 1.3.99.4
   androstenedione + an oxidized electron acceptor <-> AH2 + androsta-1,4-diene-3,17-dione  (intracellular)
   Genes: MetaCyc_GIW4_2311_MONOMER

Subsystem: Steroid degradation